beta-Alanine metabolism in an organism or community that the file does not name
Subsystem of S69_minglc_871_04-11-2021 (andreas-wagner-uzh/community-assembly-2022), a genome-scale metabolic model of an organism or community that the file does not name. It holds 6 reactions.
The model file names no subsystems; reactions are grouped by the subsystem or pathway that their identifiers have in BiGG, VMH, KEGG or MetaCyc, so a group may be only a fragment of its pathway.

1. 3-Oxopropanoate:NAD+ oxidoreductase (R01604)
   NADH + H+ + Malonate => H2O + NAD + 3-Oxopropanoate  (cytosol)

2. L-Alanine:3-oxopropanoate aminotransferase (R00907)
   L-Alanine + 3-Oxopropanoate <=> Pyruvate + ala-B  (cytosol)

3. L-Lysine:beta-alanine ligase (AMP-forming) (R00910)
   ATP + L-Lysine + ala-B <=> PPi + AMP + beta-Alanyl-L-lysine  (cytosol)

4. beta-Alanyl-L-lysine hydrolase (R00911)
   H2O + beta-Alanyl-L-lysine => L-Lysine + ala-B  (cytosol)

5. Malonyl-CoA carboxy-lyase (R00233)
   Malonyl-CoA => CO2 + Acetyl-CoA  (cytosol)

6. beta-Aminopropion aldehyde:NAD+ oxidoreductase (R00904)
   H2O + NAD + 3-Aminopropanal => NADH + H+ + ala-B  (cytosol)